Biosynthesis of cofactors - Staphylococcus aureus subsp. aureus TCH60
KEGG pathway suq01240
Organism: Staphylococcus aureus subsp. aureus TCH60 (Prokaryotes > Bacteria > Bacilli > Staphylococcus)
Derived from the reference map by orthology, which does not show that the pathway is active here.
Class: Pathway map

Riboflavin biosynthesis, plants and bacteria, GTP => riboflavin/FMN/FAD (module M00125, complete in this genome):
1) GTP => 2,5-Diamino-6-(5-phospho-D-ribosylamino)pyrimidin-4(3H)-one. GTP + 4 H2O <=> Formate + 2,5-Diamino-6-(5-phospho-D-ribosylamino)pyrimidin-4(3H)-one + 2 Orthophosphate (R00425, EC 3.5.4.25). Catalysed by 3,4-dihydroxy 2-butanone 4-phosphate synthase / GTP cyclohydrolase II: ribB (HMPREF0772_11385).
2) 2,5-Diamino-6-(5-phospho-D-ribosylamino)pyrimidin-4(3H)-one => 5-Amino-6-(5'-phosphoribosylamino)uracil. 2,5-Diamino-6-(5-phospho-D-ribosylamino)pyrimidin-4(3H)-one + H2O <=> 5-Amino-6-(5'-phosphoribosylamino)uracil + Ammonia (R03459, EC 3.5.4.26). Catalysed by diaminohydroxyphosphoribosylaminopyrimidine deaminase / 5-amino-6-(5-phosphoribosylamino)uracil reductase: ribD (HMPREF0772_11383).
3) 5-Amino-6-(5'-phosphoribosylamino)uracil => 5-Amino-6-(5'-phospho-D-ribitylamino)uracil. 5-Amino-6-(5'-phospho-D-ribitylamino)uracil + NADP+ <=> 5-Amino-6-(5'-phosphoribosylamino)uracil + NADPH + H+ (R03458, EC 1.1.1.193). Catalysed by diaminohydroxyphosphoribosylaminopyrimidine deaminase / 5-amino-6-(5-phosphoribosylamino)uracil reductase: ribD.
4) 5-Amino-6-(5'-phospho-D-ribitylamino)uracil => 5-Amino-6-(1-D-ribitylamino)uracil. 5-Amino-6-(5'-phospho-D-ribitylamino)uracil + H2O <=> 5-Amino-6-(1-D-ribitylamino)uracil + Orthophosphate (R07280, EC 3.1.3.104). Catalysed by 5-amino-6-(5-phospho-D-ribitylamino)uracil phosphatase: HMPREF0772_12274.
5) New starting compound: D-Ribulose 5-phosphate => L-3,4-Dihydroxybutan-2-one 4-phosphate. D-Ribulose 5-phosphate <=> L-3,4-Dihydroxybutan-2-one 4-phosphate + Formate (R07281, EC 4.1.99.12). Catalysed by 3,4-dihydroxy 2-butanone 4-phosphate synthase / GTP cyclohydrolase II: ribB.
6) 5-Amino-6-(1-D-ribitylamino)uracil + L-3,4-Dihydroxybutan-2-one 4-phosphate => 6,7-Dimethyl-8-(D-ribityl)lumazine. 5-Amino-6-(1-D-ribitylamino)uracil + L-3,4-Dihydroxybutan-2-one 4-phosphate <=> 6,7-Dimethyl-8-(D-ribityl)lumazine + 2 H2O + Orthophosphate (R04457, EC 2.5.1.78). Catalysed by 6,7-dimethyl-8-ribityllumazine synthase: ribH (HMPREF0772_11386).
7) 6,7-Dimethyl-8-(D-ribityl)lumazine => Riboflavin. 2 6,7-Dimethyl-8-(D-ribityl)lumazine <=> Riboflavin + 5-Amino-6-(1-D-ribitylamino)uracil (R00066, EC 2.5.1.9). Catalysed by riboflavin synthase: ribE (HMPREF0772_11384).
8) Riboflavin => FMN. ATP + Riboflavin <=> ADP + FMN (R00549, EC 2.7.1.26). Catalysed by riboflavin kinase / FMN adenylyltransferase: ribF (HMPREF0772_11957).
9) FMN => FAD. ATP + FMN <=> Diphosphate + FAD (R00161, EC 2.7.7.2). Catalysed by riboflavin kinase / FMN adenylyltransferase: ribF.

Menaquinone biosynthesis, chorismate (+ polyprenyl-PP) => menaquinol (module M00116, complete in this genome):
1) Chorismate <=> Isochorismate (R01717, EC 5.4.4.2). Catalysed by menaquinone-specific isochorismate synthase: HMPREF0772_12193.
2) Isochorismate => 2-Succinyl-5-enolpyruvyl-6-hydroxy-3-cyclohexene-1-carboxylate. Isochorismate + 2-Oxoglutarate <=> 2-Succinyl-5-enolpyruvyl-6-hydroxy-3-cyclohexene-1-carboxylate + CO2 (R08165, EC 2.2.1.9). Catalysed by 2-succinyl-5-enolpyruvyl-6-hydroxy-3-cyclohexene-1-carboxylate synthase: HMPREF0772_12191.
3) 2-Succinyl-5-enolpyruvyl-6-hydroxy-3-cyclohexene-1-carboxylate => (1R,6R)-6-Hydroxy-2-succinylcyclohexa-2,4-diene-1-carboxylate. 2-Succinyl-5-enolpyruvyl-6-hydroxy-3-cyclohexene-1-carboxylate <=> (1R,6R)-6-Hydroxy-2-succinylcyclohexa-2,4-diene-1-carboxylate + Pyruvate (R08166, EC 4.2.99.20). Catalysed by 2-succinyl-6-hydroxy-2,4-cyclohexadiene-1-carboxylate synthase: menH (HMPREF0772_12190).
4) (1R,6R)-6-Hydroxy-2-succinylcyclohexa-2,4-diene-1-carboxylate => 2-Succinylbenzoate. 2-Succinylbenzoate + H2O <=> (1R,6R)-6-Hydroxy-2-succinylcyclohexa-2,4-diene-1-carboxylate (R04031, EC 4.2.1.113). Catalysed by o-succinylbenzoate synthase: menC (HMPREF0772_11361).
5) 2-Succinylbenzoate => 2-Succinylbenzoyl-CoA. ATP + 2-Succinylbenzoate + CoA <=> AMP + Diphosphate + 2-Succinylbenzoyl-CoA (R04030, EC 6.2.1.26). Catalysed by o-succinylbenzoate---CoA ligase: menE (HMPREF0772_11360).
6) 2-Succinylbenzoyl-CoA => 1,4-Dihydroxy-2-naphthoyl-CoA. 2-Succinylbenzoyl-CoA <=> 1,4-Dihydroxy-2-naphthoyl-CoA + H2O (R07263, EC 4.1.3.36). Catalysed by naphthoate synthase: menB (HMPREF0772_12189).
7) 1,4-Dihydroxy-2-naphthoyl-CoA => 1,4-Dihydroxy-2-naphthoate. 1,4-Dihydroxy-2-naphthoyl-CoA + H2O <=> 1,4-Dihydroxy-2-naphthoate + CoA (R07262, EC 3.1.2.28). Catalysed by 1,4-dihydroxy-2-naphthoyl-CoA hydrolase: HMPREF0772_12303.
8) 1,4-Dihydroxy-2-naphthoate + all-trans-Polyprenyl diphosphate => Demethylmenaquinol. all-trans-Polyprenyl diphosphate + 1,4-Dihydroxy-2-naphthoate <=> Demethylmenaquinol + Diphosphate + CO2 (R10757, EC 2.5.1.74). Catalysed by 1,4-dihydroxy-2-naphthoate polyprenyltransferase: menA (HMPREF0772_12194).
9) Demethylmenaquinol => Menaquinol. Demethylmenaquinol + S-Adenosyl-L-methionine <=> Menaquinol + S-Adenosyl-L-homocysteine (R09736, EC 2.1.1.163). Catalysed by demethylmenaquinone methyltransferase / 2-methoxy-6-polyprenyl-1,4-benzoquinol methylase: ubiE (HMPREF0772_11735).

Heme biosynthesis, bacteria, glutamyl-tRNA => coproporphyrin III => heme (module M00926, complete in this genome):
1) L-Glutamyl-tRNA(Glu) => (S)-4-Amino-5-oxopentanoate. L-Glutamyl-tRNA(Glu) + NADPH + H+ <=> (S)-4-Amino-5-oxopentanoate + tRNA(Glu) + NADP+ (R04109, EC 1.2.1.70). Catalysed by glutamyl-tRNA reductase: hemA (HMPREF0772_11478).
2) (S)-4-Amino-5-oxopentanoate => 5-Aminolevulinate. 5-Aminolevulinate <=> (S)-4-Amino-5-oxopentanoate (R02272, EC 5.4.3.8). Catalysed by glutamate-1-semialdehyde 2,1-aminomutase: hemL (HMPREF0772_11280), hemL (HMPREF0772_11483).
3) 5-Aminolevulinate => Porphobilinogen. 2 5-Aminolevulinate <=> Porphobilinogen + 2 H2O (R00036, EC 4.2.1.24). Catalysed by porphobilinogen synthase: hemB (HMPREF0772_11482).
4) Porphobilinogen => Hydroxymethylbilane. 4 Porphobilinogen + H2O <=> Hydroxymethylbilane + 4 Ammonia (R00084, EC 2.5.1.61). Catalysed by hydroxymethylbilane synthase: hemC (HMPREF0772_11480).
5) Hydroxymethylbilane => Uroporphyrinogen III. Hydroxymethylbilane <=> Uroporphyrinogen III + H2O (R03165, EC 4.2.1.75). Catalysed by uroporphyrinogen-III synthase: hemD (HMPREF0772_11481).
6) Uroporphyrinogen III => Coproporphyrinogen III. Uroporphyrinogen III <=> Coproporphyrinogen III + 4 CO2 (R03197, EC 4.1.1.37). Catalysed by uroporphyrinogen decarboxylase: hemE (HMPREF0772_11311).
7) Coproporphyrinogen III => Coproporphyrin III. Coproporphyrinogen III + 3 Oxygen <=> Coproporphyrin III + 3 Hydrogen peroxide (R04178, EC 1.3.3.15). Catalysed by protoporphyrinogen/coproporphyrinogen III oxidase: hemG (HMPREF0772_11313).
8) Coproporphyrin III => Fe-coproporphyrin III. Fe-coproporphyrin III + 2 H+ <=> Coproporphyrin III + Fe2+ (R11329, EC 4.99.1.9). Catalysed by protoporphyrin/coproporphyrin ferrochelatase: hemH (HMPREF0772_11312).
9) Fe-coproporphyrin III => Heme. Fe-coproporphyrin III + 2 Hydrogen peroxide <=> Heme + 2 CO2 + 4 H2O (R11522, EC 1.3.98.5). Catalysed by hydrogen peroxide-dependent heme synthase: HMPREF0772_12601.

Tetrahydrofolate biosynthesis, GTP => THF (module M00126, complete in this genome):
1) GTP => Formamidopyrimidine nucleoside triphosphate. GTP + H2O <=> Formamidopyrimidine nucleoside triphosphate (R00428, EC 3.5.4.16). Catalysed by GTP cyclohydrolase IB: HMPREF0772_12622.
2) Formamidopyrimidine nucleoside triphosphate => 2,5-Diaminopyrimidine nucleoside triphosphate. Formamidopyrimidine nucleoside triphosphate + H2O <=> 2,5-Diaminopyrimidine nucleoside triphosphate + Formate (R05046, EC 3.5.4.16). Catalysed by GTP cyclohydrolase IB: HMPREF0772_12622.
3) 2,5-Diaminopyrimidine nucleoside triphosphate <=> 2,5-Diamino-6-(5'-triphosphoryl-3',4'-trihydroxy-2'-oxopentyl)-amino-4-oxopyrimidine (R05048, EC 3.5.4.16). Catalysed by GTP cyclohydrolase IB: HMPREF0772_12622.
4) 2,5-Diamino-6-(5'-triphosphoryl-3',4'-trihydroxy-2'-oxopentyl)-amino-4-oxopyrimidine => 7,8-Dihydroneopterin 3'-triphosphate. 7,8-Dihydroneopterin 3'-triphosphate + H2O <=> 2,5-Diamino-6-(5'-triphosphoryl-3',4'-trihydroxy-2'-oxopentyl)-amino-4-oxopyrimidine (R04639, EC 3.5.4.16). Catalysed by GTP cyclohydrolase IB: HMPREF0772_12622.
5) 7,8-Dihydroneopterin 3'-triphosphate => Dihydroneopterin phosphate. Reaction R04638. No gene is listed for this step.
6) Dihydroneopterin phosphate => 7,8-Dihydroneopterin. Reaction R04621. No gene is listed for this step.
* Alternative to steps 5-6: 7,8-Dihydroneopterin 3'-triphosphate => 7,8-Dihydroneopterin. 7,8-Dihydroneopterin 3'-triphosphate + 3 H2O <=> 7,8-Dihydroneopterin + 3 Orthophosphate (R04620, EC 3.1.3.1). Catalysed by alkaline phosphatase: HMPREF0772_10562.
7) 7,8-Dihydroneopterin => 6-(Hydroxymethyl)-7,8-dihydropterin. 7,8-Dihydroneopterin <=> Glycolaldehyde + 6-(Hydroxymethyl)-7,8-dihydropterin (R03504, EC 4.1.2.25). Catalysed by 7,8-dihydroneopterin aldolase/epimerase/oxygenase: folB (HMPREF0772_10003).
8) 6-(Hydroxymethyl)-7,8-dihydropterin => 6-Hydroxymethyl-7,8-dihydropterin diphosphate. ATP + 6-(Hydroxymethyl)-7,8-dihydropterin <=> AMP + 6-Hydroxymethyl-7,8-dihydropterin diphosphate (R03503, EC 2.7.6.3). Catalysed by 2-amino-4-hydroxy-6-hydroxymethyldihydropteridine diphosphokinase: folK (HMPREF0772_10002).
9) From the product of step 7: 6-(Hydroxymethyl)-7,8-dihydropterin => Dihydropteroate. 6-(Hydroxymethyl)-7,8-dihydropterin + 4-Aminobenzoate <=> Dihydropteroate + H2O (R03066, EC 2.5.1.15). Catalysed by dihydropteroate synthase: folP (HMPREF0772_10004).
10) From the product of step 8: 6-Hydroxymethyl-7,8-dihydropterin diphosphate => Dihydropteroate. 6-Hydroxymethyl-7,8-dihydropterin diphosphate + 4-Aminobenzoate <=> Diphosphate + Dihydropteroate (R03067, EC 2.5.1.15). Catalysed by dihydropteroate synthase: folP.
11) Dihydropteroate => Dihydrofolate. ATP + Dihydropteroate + L-Glutamate <=> ADP + Orthophosphate + Dihydrofolate (R02237, EC 6.3.2.12, 6.3.2.17). Catalysed by dihydrofolate synthase / folylpolyglutamate synthase: folC (HMPREF0772_11487).
12) Dihydrofolate <=> Tetrahydrofolate. Tetrahydrofolate + NAD+ <=> Dihydrofolate + NADH + H+ (R00936, EC 1.5.1.3). Catalysed by dihydrofolate reductase: folA (HMPREF0772_11780). Alternatively: Tetrahydrofolate + NADP+ <=> Dihydrofolate + NADPH + H+ (R00939, EC 1.5.1.3). Catalysed by dihydrofolate reductase: folA.

Pyrimidine ribonucleotide biosynthesis, UMP => UDP/UTP,CDP/CTP (module M00052, complete in this genome):
1) UMP <=> UDP. ATP + UMP <=> ADP + UDP (R00158, EC 2.7.4.22). Catalysed by uridylate kinase: pyrH (HMPREF0772_11972).
2) UDP <=> UTP. ATP + UDP <=> ADP + UTP (R00156, EC 2.7.4.6). Catalysed by nucleoside-diphosphate kinase: HMPREF0772_11737.
3) UTP => CTP. ATP + UTP + Ammonia <=> ADP + Orthophosphate + CTP (R00571, EC 6.3.4.2). Catalysed by CTP synthase: pyrG (HMPREF0772_11063). Alternatively: ATP + UTP + L-Glutamine + H2O <=> ADP + Orthophosphate + CTP + L-Glutamate (R00573, EC 6.3.4.2). Catalysed by CTP synthase: pyrG.
4) CTP <=> CDP. ATP + CDP <=> ADP + CTP (R00570, EC 2.7.4.6). Catalysed by nucleoside-diphosphate kinase: HMPREF0772_11737.

Pantothenate biosynthesis, valine/L-aspartate => pantothenate (module M00119, complete in this genome):
1) L-Valine <=> 3-Methyl-2-oxobutanoic acid. L-Valine + 2-Oxoglutarate <=> 3-Methyl-2-oxobutanoic acid + L-Glutamate (R01214, EC 2.6.1.42). Catalysed by branched-chain amino acid aminotransferase: ilvE (HMPREF0772_12635).
2) 3-Methyl-2-oxobutanoic acid => 2-Dehydropantoate. 5,10-Methylenetetrahydrofolate + 3-Methyl-2-oxobutanoic acid + H2O <=> Tetrahydrofolate + 2-Dehydropantoate (R01226, EC 2.1.2.11). Catalysed by 3-methyl-2-oxobutanoate hydroxymethyltransferase: panB (HMPREF0772_10593).
3) 2-Dehydropantoate => (R)-Pantoate. (R)-Pantoate + NADP+ <=> 2-Dehydropantoate + NADPH + H+ (R02472, EC 1.1.1.169). Catalysed by 2-dehydropantoate 2-reductase: HMPREF0772_10592, HMPREF0772_10745.
4) New starting compound: L-Aspartate => beta-Alanine. L-Aspartate <=> beta-Alanine + CO2 (R00489, EC 4.1.1.11). Catalysed by aspartate 1-decarboxylase: panD (HMPREF0772_10595).
5) (R)-Pantoate + beta-Alanine => Pantothenate. ATP + (R)-Pantoate + beta-Alanine <=> AMP + Diphosphate + Pantothenate (R02473, EC 6.3.2.1). Catalysed by pantoate--beta-alanine ligase: panC (HMPREF0772_10594).

Coenzyme A biosynthesis, pantothenate => CoA (module M00120, complete in this genome):
1) Pantothenate => D-4'-Phosphopantothenate. ATP + Pantothenate <=> ADP + D-4'-Phosphopantothenate (R03018, EC 2.7.1.33). Catalysed by type II pantothenate kinase: coaA (HMPREF0772_11060).
2) D-4'-Phosphopantothenate => (R)-4'-Phosphopantothenoyl-L-cysteine. CTP + D-4'-Phosphopantothenate + L-Cysteine <=> CMP + Diphosphate + (R)-4'-Phosphopantothenoyl-L-cysteine (R04231, EC 6.3.2.5). Catalysed by phosphopantothenoylcysteine decarboxylase / phosphopantothenate---cysteine ligase: coaBC (HMPREF0772_12021).
3) (R)-4'-Phosphopantothenoyl-L-cysteine => Pantetheine 4'-phosphate. (R)-4'-Phosphopantothenoyl-L-cysteine <=> Pantetheine 4'-phosphate + CO2 (R03269, EC 4.1.1.36). Catalysed by phosphopantothenoylcysteine decarboxylase / phosphopantothenate---cysteine ligase: coaBC.
4) Pantetheine 4'-phosphate => Dephospho-CoA. ATP + Pantetheine 4'-phosphate <=> Diphosphate + Dephospho-CoA (R03035, EC 2.7.7.3). Catalysed by pantetheine-phosphate adenylyltransferase: coaD (HMPREF0772_12108).
5) Dephospho-CoA => CoA. ATP + Dephospho-CoA <=> ADP + CoA (R00130, EC 2.7.1.24). Catalysed by dephospho-CoA kinase: coaE (HMPREF0772_11463).

Biotin biosynthesis, pimeloyl-ACP/CoA => biotin (module M00123, complete in this genome):
1) Pimeloyl-[acyl-carrier protein] => 8-Amino-7-oxononanoate. Pimeloyl-[acyl-carrier protein] + L-Alanine <=> 8-Amino-7-oxononanoate + Acyl-carrier protein + CO2 (R10124, EC 2.3.1.47). Catalysed by 8-amino-7-oxononanoate synthase: HMPREF0772_10763.
2) New starting compound: Pimeloyl-CoA => 8-Amino-7-oxononanoate. Pimeloyl-CoA + L-Alanine <=> 8-Amino-7-oxononanoate + CoA + CO2 (R03210, EC 2.3.1.47). Catalysed by 8-amino-7-oxononanoate synthase: HMPREF0772_10763.
3) 8-Amino-7-oxononanoate => 7,8-Diaminononanoate. S-Adenosyl-L-methionine + 8-Amino-7-oxononanoate <=> S-Adenosyl-4-methylthio-2-oxobutanoate + 7,8-Diaminononanoate (R03231, EC 2.6.1.62). Catalysed by adenosylmethionine---8-amino-7-oxononanoate aminotransferase: bioA (HMPREF0772_10761).
4) 7,8-Diaminononanoate => Dethiobiotin. ATP + 7,8-Diaminononanoate + CO2 <=> ADP + Orthophosphate + Dethiobiotin (R03182, EC 6.3.3.3). Catalysed by dethiobiotin synthetase: bioD (HMPREF0772_10760).
5) Dethiobiotin => Biotin. Dethiobiotin + Sulfur donor + 2 S-Adenosyl-L-methionine + 2 e- + 2 H+ <=> Biotin + 2 L-Methionine + 2 5'-Deoxyadenosine (R01078, EC 2.8.1.6). Catalysed by biotin synthase: bioB (HMPREF0772_10762).

Molybdenum cofactor biosynthesis, GTP => molybdenum cofactor (module M00880, complete in this genome):
1) GTP => (8S)-3',8-Cyclo-7,8-dihydroguanosine 5'-triphosphate. GTP + S-Adenosyl-L-methionine + Reduced acceptor <=> (8S)-3',8-Cyclo-7,8-dihydroguanosine 5'-triphosphate + 5'-Deoxyadenosine + L-Methionine + Acceptor (R09394, EC 4.1.99.22). Catalysed by GTP 3',8-cyclase: moaA (HMPREF0772_10930).
2) (8S)-3',8-Cyclo-7,8-dihydroguanosine 5'-triphosphate => Precursor Z. (8S)-3',8-Cyclo-7,8-dihydroguanosine 5'-triphosphate + H2O <=> Precursor Z + Diphosphate (R11372, EC 4.6.1.17). Catalysed by cyclic pyranopterin monophosphate synthase: moaC (HMPREF0772_10924).
3) Precursor Z => Molybdopterin. Precursor Z + 2 Thiocarboxy-[sulfur-carrier protein] <=> Molybdopterin + 2 Sulfur-carrier protein (R09395, EC 2.8.1.12). Catalysed by molybdopterin synthase catalytic subunit: moaE (HMPREF0772_10927).
4) Molybdopterin => Adenylated molybdopterin. ATP + Molybdopterin <=> Diphosphate + Adenylated molybdopterin (R09726, EC 2.7.7.75). Catalysed by molybdopterin adenylyltransferase: HMPREF0772_10923.
5) Adenylated molybdopterin => Molybdoenzyme molybdenum cofactor. Adenylated molybdopterin + Molybdate <=> Molybdoenzyme molybdenum cofactor + AMP + H2O (R09735, EC 2.10.1.1). Catalysed by molybdopterin molybdotransferase: HMPREF0772_10925.

Adenine ribonucleotide biosynthesis, IMP => ADP,ATP (module M00049, complete in this genome):
1) IMP => N6-(1,2-Dicarboxyethyl)-AMP. GTP + IMP + L-Aspartate <=> GDP + Orthophosphate + N6-(1,2-Dicarboxyethyl)-AMP (R01135, EC 6.3.4.4). Catalysed by adenylosuccinate synthase: purA (HMPREF0772_10451).
2) N6-(1,2-Dicarboxyethyl)-AMP => AMP. N6-(1,2-Dicarboxyethyl)-AMP <=> Fumarate + AMP (R01083, EC 4.3.2.2). Catalysed by adenylosuccinate lyase: purB (HMPREF0772_11234).
3) AMP => ADP. ATP + AMP <=> 2 ADP (R00127, EC 2.7.4.3). Catalysed by adenylate kinase: HMPREF0772_10969.
4) ADP => ATP. ATP + NDP <=> ADP + Nucleoside triphosphate (R00331, EC 2.7.4.6). Catalysed by nucleoside-diphosphate kinase: HMPREF0772_11737.

C1-unit interconversion, prokaryotes (module M00140, complete in this genome):
1) Tetrahydrofolate => 5,10-Methylenetetrahydrofolate. 5,10-Methylenetetrahydrofolate + Glycine + H2O <=> Tetrahydrofolate + L-Serine (R00945, EC 2.1.2.1). Catalysed by glycine hydroxymethyltransferase: glyA (HMPREF0772_11078).
2) 5,10-Methylenetetrahydrofolate <=> 5,10-Methenyltetrahydrofolate. 5,10-Methylenetetrahydrofolate + NADP+ <=> 5,10-Methenyltetrahydrofolate + NADPH (R01220, EC 1.5.1.5). Catalysed by methylenetetrahydrofolate dehydrogenase (NADP+) / methenyltetrahydrofolate cyclohydrolase: folD (HMPREF0772_12170).
3) 5,10-Methenyltetrahydrofolate <=> 10-Formyltetrahydrofolate. 5,10-Methenyltetrahydrofolate + H2O <=> 10-Formyltetrahydrofolate + H+ (R01655, EC 3.5.4.9). Catalysed by methylenetetrahydrofolate dehydrogenase (NADP+) / methenyltetrahydrofolate cyclohydrolase: folD.
4) 10-Formyltetrahydrofolate => Tetrahydrofolate. Tetrahydrofolate + Formate + ATP <=> ADP + Orthophosphate + 10-Formyltetrahydrofolate (R00943, EC 6.3.4.3). Catalysed by formate--tetrahydrofolate ligase: fhs (HMPREF0772_11421).

Lipoic acid biosynthesis, animals and bacteria, octanoyl-ACP => dihydrolipoyl-H => dihydrolipoyl-E2 (module M00883, complete in this genome):
1) Octanoyl-[acp] => [Glycine cleavage system H]-N6-octanoyl-L-lysine. Octanoyl-[acp] + Glycine cleavage system H <=> [Glycine cleavage system H]-N6-octanoyl-L-lysine + Acyl-carrier protein (R12428, EC 2.3.1.181). Catalysed by lipoyl(octanoyl) transferase: HMPREF0772_11608.
2) [Glycine cleavage system H]-N6-octanoyl-L-lysine => Dihydrolipoylprotein. [Glycine cleavage system H]-N6-octanoyl-L-lysine + [Fe-S] cluster scaffold protein carrying a [4Fe-4S]2+ cluster + 2 S-Adenosyl-L-methionine + 2 Reduced [2Fe-2S] ferredoxin + 8 H+ <=> Dihydrolipoylprotein + [Fe-S] cluster scaffold protein + 2 Hydrogen sulfide + 4 Fe2+ + 2 L-Methionine + 2 5'-Deoxyadenosine + 2 Oxidized [2Fe-2S] ferredoxin (R12424, EC 2.8.1.8). Catalysed by lipoyl synthase: lipA (HMPREF0772_12322).
3) Dihydrolipoylprotein => Enzyme N6-(dihydrolipoyl)lysine. Dihydrolipoylprotein + Lipoyl-carrier protein E2 <=> Glycine cleavage system H + Enzyme N6-(dihydrolipoyl)lysine (R12432, EC 2.3.1.204). Catalysed by lipoyl-[GcvH]:protein N-lipoyltransferase: HMPREF0772_12599.

Heme biosynthesis, plants and bacteria, glutamate => heme (module M00121, partly present):
1) L-Glutamate => L-Glutamyl-tRNA(Glu). tRNA(Glu) + L-Glutamate + ATP <=> L-Glutamyl-tRNA(Glu) + Diphosphate + AMP (R05578, EC 6.1.1.24). Catalysed by nondiscriminating glutamyl-tRNA synthetase: gltX (HMPREF0772_12663).
2) L-Glutamyl-tRNA(Glu) => (S)-4-Amino-5-oxopentanoate. Reaction R04109 (hemA), as in step 1 of module M00926.
3) (S)-4-Amino-5-oxopentanoate => 5-Aminolevulinate. Reaction R02272 (hemL), as in step 2 of module M00926.
4) 5-Aminolevulinate => Porphobilinogen. Reaction R00036 (hemB), as in step 3 of module M00926.
5) Porphobilinogen => Hydroxymethylbilane. Reaction R00084 (hemC), as in step 4 of module M00926.
6) Hydroxymethylbilane => Uroporphyrinogen III. Reaction R03165 (hemD), as in step 5 of module M00926.
7) Uroporphyrinogen III => Coproporphyrinogen III. Reaction R03197 (hemE), as in step 6 of module M00926.
8) Coproporphyrinogen III => Protoporphyrinogen IX. Reaction R03220 or R06895. No gene is listed for this step.
9) Protoporphyrinogen IX => Protoporphyrin. Protoporphyrinogen IX + 3 Oxygen <=> Protoporphyrin + 3 Hydrogen peroxide (R03222, EC 1.3.3.4). Catalysed by protoporphyrinogen/coproporphyrinogen III oxidase: hemG.
10) Protoporphyrin => Heme. Protoporphyrin + Fe2+ <=> Heme + 2 H+ (R00310, EC 4.98.1.1). Catalysed by protoporphyrin/coproporphyrin ferrochelatase: hemH.

Pimeloyl-ACP biosynthesis, BioC-BioH pathway, malonyl-ACP => pimeloyl-ACP (module M00572, partly present):
1) Malonyl-[acyl-carrier protein] => Malonyl-[acp] methyl ester. Reaction R09543. No gene is listed for this step.
2) Malonyl-[acp] methyl ester => 3-Ketoglutaryl-[acp] methyl ester. Malonyl-[acp] methyl ester + Malonyl-[acyl-carrier protein] <=> 3-Ketoglutaryl-[acp] methyl ester + CO2 + Acyl-carrier protein (R10115, EC 2.3.1.179). Catalysed by 3-oxoacyl-[acyl-carrier-protein] synthase II: fabF (HMPREF0772_12261).
3) 3-Ketoglutaryl-[acp] methyl ester => 3-Hydroxyglutaryl-[acp] methyl ester. 3-Ketoglutaryl-[acp] methyl ester + NADPH + H+ <=> 3-Hydroxyglutaryl-[acp] methyl ester + NADP+ (R10116, EC 1.1.1.100). Catalysed by 3-oxoacyl-[acyl-carrier protein] reductase: HMPREF0772_11948, fabG (HMPREF0772_12001).
4) 3-Hydroxyglutaryl-[acp] methyl ester => Enoylglutaryl-[acp] methyl ester. 3-Hydroxyglutaryl-[acp] methyl ester <=> Enoylglutaryl-[acp] methyl ester + H2O (R10117, EC 4.2.1.59). Catalysed by 3-hydroxyacyl-[acyl-carrier-protein] dehydratase: fabZ (HMPREF0772_11093).
5) Enoylglutaryl-[acp] methyl ester => Glutaryl-[acp] methyl ester. Enoylglutaryl-[acp] methyl ester + NADPH + H+ <=> Glutaryl-[acp] methyl ester + NADP+ (R10118, EC 1.3.1.10). Catalysed by enoyl-[acyl-carrier protein] reductase I: fabI (HMPREF0772_12226).
6) Glutaryl-[acp] methyl ester => 3-Ketopimeloyl-[acp] methyl ester. Glutaryl-[acp] methyl ester + Malonyl-[acyl-carrier protein] <=> 3-Ketopimeloyl-[acp] methyl ester + CO2 + Acyl-carrier protein (R10119, EC 2.3.1.179). Catalysed by 3-oxoacyl-[acyl-carrier-protein] synthase II: fabF.
7) 3-Ketopimeloyl-[acp] methyl ester => 3-Hydroxypimeloyl-[acp] methyl ester. 3-Ketopimeloyl-[acp] methyl ester + NADPH + H+ <=> 3-Hydroxypimeloyl-[acp] methyl ester + NADP+ (R10120, EC 1.1.1.100). Catalysed by 3-oxoacyl-[acyl-carrier protein] reductase: HMPREF0772_11948, fabG.
8) 3-Hydroxypimeloyl-[acp] methyl ester => Enoylpimeloyl-[acp] methyl ester. 3-Hydroxypimeloyl-[acp] methyl ester <=> Enoylpimeloyl-[acp] methyl ester + H2O (R10121, EC 4.2.1.59). Catalysed by 3-hydroxyacyl-[acyl-carrier-protein] dehydratase: fabZ.
9) Enoylpimeloyl-[acp] methyl ester => Pimeloyl-[acyl-carrier protein] methyl ester. Enoylpimeloyl-[acp] methyl ester + NADPH + H+ <=> Pimeloyl-[acyl-carrier protein] methyl ester + NADP+ (R10122, EC 1.3.1.10). Catalysed by enoyl-[acyl-carrier protein] reductase I: fabI.
10) Pimeloyl-[acyl-carrier protein] methyl ester => Pimeloyl-[acyl-carrier protein]. Reaction R09725. No gene is listed for this step.

Siroheme biosynthesis, glutamyl-tRNA => siroheme (module M00846, partly present):
1) L-Glutamyl-tRNA(Glu) => (S)-4-Amino-5-oxopentanoate. Reaction R04109 (hemA), as in step 1 of module M00926.
2) (S)-4-Amino-5-oxopentanoate => 5-Aminolevulinate. Reaction R02272 (hemL), as in step 2 of module M00926.
3) 5-Aminolevulinate => Porphobilinogen. Reaction R00036 (hemB), as in step 3 of module M00926.
4) Porphobilinogen => Hydroxymethylbilane. Reaction R00084 (hemC), as in step 4 of module M00926.
5) Hydroxymethylbilane => Uroporphyrinogen III. Reaction R03165 (hemD), as in step 5 of module M00926.
6) Uroporphyrinogen III => Precorrin 2. 2 S-Adenosyl-L-methionine + Uroporphyrinogen III <=> 2 S-Adenosyl-L-homocysteine + Precorrin 2 (R03194, EC 2.1.1.107). Catalysed by uroporphyrin-III C-methyltransferase: cobA (HMPREF0772_10789).
7) Precorrin 2 => Sirohydrochlorin. Precorrin 2 + NAD+ <=> Sirohydrochlorin + NADH + H+ (R03947, EC 1.3.1.76). Catalysed by precorrin-2 dehydrogenase: HMPREF0772_10571.
8) Sirohydrochlorin => Siroheme. Reaction R02864. No gene is listed for this step.

De novo pyrimidine biosynthesis, glutamine (+ PRPP) => UMP (module M00051, partly present):
1) L-Glutamine => Carbamoyl phosphate. 2 ATP + L-Glutamine + HCO3- + H2O <=> 2 ADP + Orthophosphate + L-Glutamate + Carbamoyl phosphate (R00575, EC 6.3.5.5). Catalysed by carbamoyl-phosphate synthase large subunit: carB (HMPREF0772_12029); carbamoyl-phosphate synthase small subunit: carA (HMPREF0772_12030).
2) Carbamoyl phosphate => N-Carbamoyl-L-aspartate. Carbamoyl phosphate + L-Aspartate <=> Orthophosphate + N-Carbamoyl-L-aspartate (R01397, EC 2.1.3.2). Catalysed by aspartate carbamoyltransferase catalytic subunit: pyrB (HMPREF0772_12032).
3) N-Carbamoyl-L-aspartate => (S)-Dihydroorotate. (S)-Dihydroorotate + H2O <=> N-Carbamoyl-L-aspartate (R01993, EC 3.5.2.3). Catalysed by dihydroorotase: pyrC (HMPREF0772_12031).
4) (S)-Dihydroorotate => Orotate. (S)-Dihydroorotate + Fumarate <=> Orotate + Succinate (R01867, EC 1.3.98.1). Catalysed by dihydroorotate dehydrogenase (fumarate): pyrD (HMPREF0772_10602).
5) Orotate + 5-Phospho-alpha-D-ribose 1-diphosphate => Orotidine 5'-phosphate. Orotidine 5'-phosphate + Diphosphate <=> Orotate + 5-Phospho-alpha-D-ribose 1-diphosphate (R01870, EC 2.4.2.10). Catalysed by orotate phosphoribosyltransferase: pyrE (HMPREF0772_12027).
6) Orotidine 5'-phosphate => UMP. Orotidine 5'-phosphate <=> UMP + CO2 (R00965, EC 4.1.1.23). Catalysed by orotidine-5'-phosphate decarboxylase: pyrF (HMPREF0772_12028).

Further reactions:
* Adenylyl-[sulfur-carrier protein] => Thiocarboxy-[sulfur-carrier protein]. [Enzyme]-S-sulfanylcysteine + Adenylyl-[sulfur-carrier protein] + Reduced acceptor <=> AMP + Thiocarboxy-[sulfur-carrier protein] + [Enzyme]-cysteine + Acceptor (R07461, EC 2.8.1.4). Catalysed by tRNA uracil 4-sulfurtransferase: thiI (HMPREF0772_11437).
* 4-Amino-2-methyl-5-(phosphooxymethyl)pyrimidine => 4-Amino-5-hydroxymethyl-2-methylpyrimidine diphosphate. ATP + 4-Amino-2-methyl-5-(phosphooxymethyl)pyrimidine <=> ADP + 4-Amino-5-hydroxymethyl-2-methylpyrimidine diphosphate (R04509, EC 2.7.4.7). Catalysed by hydroxymethylpyrimidine/phosphomethylpyrimidine kinase: thiD (HMPREF0772_11098).
* 4-Amino-5-hydroxymethyl-2-methylpyrimidine diphosphate + 2-(2-Carboxy-4-methylthiazol-5-yl)ethyl phosphate => Thiamin monophosphate. 4-Amino-5-hydroxymethyl-2-methylpyrimidine diphosphate + 2-(2-Carboxy-4-methylthiazol-5-yl)ethyl phosphate <=> Thiamin monophosphate + Diphosphate + CO2 (R10712, EC 2.5.1.3). Catalysed by thiamine-phosphate pyrophosphorylase: thiE (HMPREF0772_11100).
* 2-Methoxy-6-all-trans-polyprenyl-1,4-benzoquinol => 5-Methoxy-2-methyl-3-(all-trans-polyprenyl)benzene-1,4-diol. S-Adenosyl-L-methionine + 2-Methoxy-6-all-trans-polyprenyl-1,4-benzoquinol <=> S-Adenosyl-L-homocysteine + 5-Methoxy-2-methyl-3-(all-trans-polyprenyl)benzene-1,4-diol (R09737, EC 2.1.1.201). Catalysed by demethylmenaquinone methyltransferase / 2-methoxy-6-polyprenyl-1,4-benzoquinol methylase: ubiE.
* Nicotinate D-ribonucleotide => Deamino-NAD+. ATP + Nicotinate D-ribonucleotide <=> Diphosphate + Deamino-NAD+ (R03005, EC 2.7.7.18). Catalysed by nicotinate-nucleotide adenylyltransferase: nadD (HMPREF0772_11547).
* Deamino-NAD+ => NAD+. ATP + Deamino-NAD+ + Ammonia <=> AMP + Diphosphate + NAD+ (R00189, EC 6.3.1.5). Catalysed by NAD+ synthase: nadE (HMPREF0772_11229).
* D-Fructose 6-phosphate => D-Mannose 6-phosphate. D-Mannose 6-phosphate <=> D-Fructose 6-phosphate (R00772, EC 5.3.1.8). Catalysed by mannose-6-phosphate isomerase: manA (HMPREF0772_10545), manA (HMPREF0772_11047).
* D-Glucose 1-phosphate => UDP-glucose. UTP + D-Glucose 1-phosphate <=> Diphosphate + UDP-glucose (R00289, EC 2.7.7.9). Catalysed by UTP--glucose-1-phosphate uridylyltransferase: galU (HMPREF0772_10697).
* Thiamin monophosphate => Thiamine. Thiamin monophosphate + H2O <=> Thiamine + Orthophosphate (R02135, EC 3.1.3.1). Catalysed by alkaline phosphatase: HMPREF0772_10562.
* Thiamine => Thiamin diphosphate. ATP + Thiamine <=> AMP + Thiamin diphosphate (R00619, EC 2.7.6.2). Catalysed by thiamine pyrophosphokinase: HMPREF0772_12009.
* Pimelate => Pimeloyl-CoA. ATP + Pimelate + CoA <=> AMP + Diphosphate + Pimeloyl-CoA (R03209, EC 6.2.1.14). Catalysed by 6-carboxyhexanoate--CoA ligase: HMPREF0772_10764.
* 3-Aminopropanal => beta-Alanine. 3-Aminopropanal + NAD+ + H2O <=> beta-Alanine + NADH + H+ (R00904, EC 1.2.1.3). Catalysed by aldehyde dehydrogenase (NAD+): HMPREF0772_10331, HMPREF0772_11068.
* 8-Amino-7-(carboxyamino)nonanoate => Dethiobiotin. 8-Amino-7-(carboxyamino)nonanoate + ATP <=> Dethiobiotin + ADP + Orthophosphate (R12934, EC 6.3.3.3). Catalysed by dethiobiotin synthetase: bioD.
* [Lipoyl-carrier protein E2]-N6-octanoyl-L-lysine => Enzyme N6-(dihydrolipoyl)lysine. [Lipoyl-carrier protein E2]-N6-octanoyl-L-lysine + [Fe-S] cluster scaffold protein carrying a [4Fe-4S]2+ cluster + 2 S-Adenosyl-L-methionine + 2 Reduced [2Fe-2S] ferredoxin + 8 H+ <=> Enzyme N6-(dihydrolipoyl)lysine + [Fe-S] cluster scaffold protein + 2 Hydrogen sulfide + 4 Fe2+ + 2 L-Methionine + 2 5'-Deoxyadenosine + 2 Oxidized [2Fe-2S] ferredoxin (R12423, EC 2.8.1.8). Catalysed by lipoyl synthase: lipA.
* D-Ribose 5-phosphate + D-Glyceraldehyde 3-phosphate + L-Glutamine => Pyridoxal phosphate. D-Ribose 5-phosphate + D-Glyceraldehyde 3-phosphate + L-Glutamine <=> Pyridoxal phosphate + L-Glutamate + 3 H2O + Orthophosphate (R10089, EC 4.3.3.6). Catalysed by pyridoxal 5'-phosphate synthase pdxS subunit: HMPREF0772_12672; pyridoxal 5'-phosphate synthase pdxT subunit: pdxT (HMPREF0772_12671).
* Chorismate => 4-Amino-4-deoxychorismate. Chorismate + L-Glutamine <=> 4-Amino-4-deoxychorismate + L-Glutamate (R01716, EC 2.6.1.85). Catalysed by para-aminobenzoate synthetase component II: HMPREF0772_12474; para-aminobenzoate synthetase component I: HMPREF0772_12473.
* 4-Amino-4-deoxychorismate => 4-Aminobenzoate. 4-Amino-4-deoxychorismate <=> 4-Aminobenzoate + Pyruvate (R05553, EC 4.1.3.38). Catalysed by 4-amino-4-deoxychorismate lyase: HMPREF0772_12472.
* Heme => Heme O. Heme + H2O + trans,trans-Farnesyl diphosphate <=> Heme O + Diphosphate (R07411, EC 2.5.1.141). Catalysed by heme o synthase: cyoE (HMPREF0772_12116).
* Heme O => Heme A. Heme O + H2O + 2 Acceptor <=> Heme A + 2 Reduced acceptor (R07412, EC 1.17.99.9). Catalysed by heme a synthase: HMPREF0772_12117.
* GTP => 7,8-Dihydroneopterin 3'-triphosphate. GTP + H2O <=> 7,8-Dihydroneopterin 3'-triphosphate + Formate (R00424, EC 3.5.4.16). Catalysed by GTP cyclohydrolase IB: HMPREF0772_12622.
* 7,8-Dihydroneopterin 3'-triphosphate => 6-Pyruvoyltetrahydropterin. 7,8-Dihydroneopterin 3'-triphosphate <=> 6-Pyruvoyltetrahydropterin + Triphosphate (R04286, EC 4.2.3.12). Catalysed by 6-pyruvoyltetrahydropterin/6-carboxytetrahydropterin synthase: queD (HMPREF0772_12476).
* 4-Methyl-5-(2-phosphooxyethyl)thiazole + 4-Amino-5-hydroxymethyl-2-methylpyrimidine diphosphate => Thiamin monophosphate. 4-Amino-5-hydroxymethyl-2-methylpyrimidine diphosphate + 4-Methyl-5-(2-phosphooxyethyl)thiazole <=> Diphosphate + Thiamin monophosphate (R03223, EC 2.5.1.3). Catalysed by thiamine-phosphate pyrophosphorylase: thiE.
* NAD+ => NADP+. ATP + NAD+ <=> ADP + NADP+ (R00104, EC 2.7.1.23). Catalysed by NAD+ kinase: HMPREF0772_12230.
* Dihydrofolate <=> Folate. Dihydrofolate + NAD+ <=> Folate + NADH + H+ (R02235, EC 1.5.1.3). Catalysed by dihydrofolate reductase: folA.
* Folate => Tetrahydrofolate. Tetrahydrofolate + 2 NAD+ <=> Folate + 2 NADH + 2 H+ (R00937, EC 1.5.1.3). Catalysed by dihydrofolate reductase: folA.
* Tetrahydrofolate <=> THF-L-glutamate. ATP + Tetrahydrofolate + L-Glutamate <=> ADP + Orthophosphate + THF-L-glutamate (R00942, EC 6.3.2.17). Catalysed by dihydrofolate synthase / folylpolyglutamate synthase: folC.
* Folate => Tetrahydrofolate. Tetrahydrofolate + 2 NADP+ <=> Folate + 2 NADPH + 2 H+ (R00940, EC 1.5.1.3). Catalysed by dihydrofolate reductase: folA.
* Dihydrofolate <=> Folate. Dihydrofolate + NADP+ <=> Folate + NADPH + H+ (R02236, EC 1.5.1.3). Catalysed by dihydrofolate reductase: folA.
* Thiamine => 5-(2-Hydroxyethyl)-4-methylthiazole + 4-Amino-5-hydroxymethyl-2-methylpyrimidine. Thiamine + H2O <=> 4-Amino-5-hydroxymethyl-2-methylpyrimidine + 5-(2-Hydroxyethyl)-4-methylthiazole + H+ (R02133, EC 3.5.99.2). Catalysed by thiaminase (transcriptional activator TenA): HMPREF0772_11097.
* 4-Amino-5-hydroxymethyl-2-methylpyrimidine => 4-Amino-2-methyl-5-(phosphooxymethyl)pyrimidine. ATP + 4-Amino-5-hydroxymethyl-2-methylpyrimidine <=> ADP + 4-Amino-2-methyl-5-(phosphooxymethyl)pyrimidine (R03471, EC 2.7.1.49). Catalysed by hydroxymethylpyrimidine/phosphomethylpyrimidine kinase: thiD.
* 5-(2-Hydroxyethyl)-4-methylthiazole => 4-Methyl-5-(2-phosphooxyethyl)thiazole. ATP + 5-(2-Hydroxyethyl)-4-methylthiazole <=> ADP + 4-Methyl-5-(2-phosphooxyethyl)thiazole (R04448, EC 2.7.1.50). Catalysed by hydroxyethylthiazole kinase: HMPREF0772_11099.
* Enzyme N6-(dihydrolipoyl)lysine <=> Enzyme N6-(lipoyl)lysine. Enzyme N6-(dihydrolipoyl)lysine + NAD+ <=> Enzyme N6-(lipoyl)lysine + NADH + H+ (R07618, EC 1.8.1.4). Catalysed by dihydrolipoyl dehydrogenase: lpdA (HMPREF0772_11622), lpdA (HMPREF0772_12136).
* Pyridoxal <=> Pyridoxal phosphate. ATP + Pyridoxal <=> ADP + Pyridoxal phosphate (R00174, EC 2.7.1.35). Catalysed by pyridoxine kinase: thiD (HMPREF0772_12609).
* L-Methionine => S-Adenosyl-L-methionine. Orthophosphate + Diphosphate + S-Adenosyl-L-methionine <=> ATP + L-Methionine + H2O (R00177, EC 2.5.1.6). Catalysed by S-adenosylmethionine synthetase: metK (HMPREF0772_11366).
* Nicotinate => Nicotinate D-ribonucleotide. Nicotinate D-ribonucleotide + Diphosphate + ADP + Orthophosphate <=> Nicotinate + 5-Phospho-alpha-D-ribose 1-diphosphate + ATP + H2O + H+ (R01724, EC 6.3.4.21). Catalysed by nicotinate phosphoribosyltransferase: pncB (HMPREF0772_11228).
* Pyridoxine <=> Pyridoxine phosphate. ATP + Pyridoxine <=> ADP + Pyridoxine phosphate (R01909, EC 2.7.1.35). Catalysed by pyridoxine kinase: thiD.
* L-Cysteine => [Enzyme]-S-sulfanylcysteine. [Enzyme]-cysteine + L-Cysteine <=> [Enzyme]-S-sulfanylcysteine + L-Alanine (R07460, EC 2.8.1.7). Catalysed by cysteine desulfurase: HMPREF0772_11436, HMPREF0772_11519.
* Octanoic acid => [Lipoyl-carrier protein E2]-N6-octanoyl-L-lysine. ATP + Octanoic acid + Lipoyl-carrier protein E2 <=> [Lipoyl-carrier protein E2]-N6-octanoyl-L-lysine + AMP + Diphosphate (R12429, EC 6.3.1.20). Catalysed by lipoate---protein ligase: HMPREF0772_10168, HMPREF0772_12207.
* 7,8-Dihydrobiopterin => Tetrahydrobiopterin. Tetrahydrobiopterin + NADP+ <=> 7,8-Dihydrobiopterin + NADPH + H+ (R11765, EC 1.5.1.3). Catalysed by dihydrofolate reductase: folA.
* THF-polyglutamate <=> THF-polyglutamate. ATP + THF-polyglutamate(n) + L-Glutamate <=> ADP + Orthophosphate + THF-polyglutamate(n+1) (R04241, EC 6.3.2.17). Catalysed by dihydrofolate synthase / folylpolyglutamate synthase: folC.

Modules complete in this genome:
* Riboflavin biosynthesis, plants and bacteria, GTP => riboflavin/FMN/FAD (M00125)
* Tetrahydrofolate biosynthesis, GTP => THF (M00126)
* Adenine ribonucleotide biosynthesis, IMP => ADP,ATP (M00049)
* Pyrimidine ribonucleotide biosynthesis, UMP => UDP/UTP,CDP/CTP (M00052)
* C1-unit interconversion, prokaryotes (M00140)
* Menaquinone biosynthesis, chorismate (+ polyprenyl-PP) => menaquinol (M00116)
* Pantothenate biosynthesis, valine/L-aspartate => pantothenate (M00119)
* Coenzyme A biosynthesis, pantothenate => CoA (M00120)
* Biotin biosynthesis, pimeloyl-ACP/CoA => biotin (M00123)
* Biotin biosynthesis, BioW pathway, pimelate => pimeloyl-CoA => biotin (M00577)
* Lipoic acid biosynthesis, animals and bacteria, octanoyl-ACP => dihydrolipoyl-H => dihydrolipoyl-E2 (M00883)
* Molybdenum cofactor biosynthesis, GTP => molybdenum cofactor (M00880)
* Heme biosynthesis, bacteria, glutamyl-tRNA => coproporphyrin III => heme (M00926)
* Pyridoxal phosphate biosynthesis, R5P + glyceraldehyde-3P + glutamine => pyridoxal-P (M00916)
